AGORA2 Streptococcus mutans TCI 169, a genome-scale metabolic model of Streptococcus mutans TCI 169: subsystems with one or two reactions

Benzoate degradation
- 2-Hydroxymuconate <-> 4-Oxalocrotonate in the cytosol. 4-oxalocrotonate tautomerase (EC 5.3.2.6), encoded by K91_RS0104915.
- 2-Carboxy-2,5-dihydro-5-oxofuran-2-acetate + H+ -> 5-Oxo-4,5-dihydrofuran-2-acetate + CO2 in the cytosol. 4-carboxymuconolactone decarboxylase (EC 4.1.1.44), encoded by (WP_002263342.1 or K91_RS0103080) or trpC.

Zeatin biosynthesis
- ATP + Dimethylallyl diphosphate + H+ <-> Isopentenyladenosine-5-triphosphate + Diphosphate in the cytosol. 2-Isopentenyl-diphosphate:ATP delta2-isopentenyltransferase, encoded by WP_002268764.1 or K91_RS0104325.
- ADP + Dimethylallyl diphosphate + H+ <-> Isopnetenyladenosine-5-diphosphate + Diphosphate in the cytosol. 2-Isopentenyl-diphosphate:ADP delta2-isopentenyltransferase, encoded by K91_RS0104325 or WP_002268764.1.

Aminobenzoate degradation
- 4-nitrophenyl phosphate(2-) + H2O -> H+ + phosphate + 4-Hydroxynitrobenzene, p-Nitrophenol in the cytosol. 4-Nitrophenyl phosphate phosphohydrolase (EC 3.1.3.1, 3.1.3.2, 3.1.3.41), encoded by WP_002261929.1.
- Benzamide + H2O -> benzoate + Ammonium in the cytosol. Acylamide aminohydrolase (EC 3.5.1.4), encoded by K91_RS0108680.

Steroid metabolism
- Acetyl-CoA + cortisol <-> CoA + Hydrocortisone acetate in the cytosol. Acetyl-CoA:cortisol O-acetyltransferase, encoded by cysE.

Biotin metabolism
- 8-Amino-7-oxononanoate + S-Adenosyl-L-methionine <-> S-Adenosyl-4-methylthio-2-oxobutanoate + 7,8-Diaminononanoate in the cytosol. adenosylmethionine-8-amino-7-oxononanoate transaminase (EC 2.6.1.62), encoded by K91_RS0101680.
- Holocarboxylase (biotin covalent bound to Lys residue of apoC) + ATP + Bicarbonate -> ADP + Carboxybiotin-carboxyl-carrier protein + H+ + phosphate in the cytosol. biotin-carboxyl-carrier-protein:carbon-dioxide ligase (ADP-forming), encoded by (K91_RS0107880 and K91_RS0107870 and K91_RS0107135 and unknown gene) or WP_002263391.1.

Ascorbate and aldarate metabolism
- L-ascorbate-6-phosphate + H2O -> 3-keto-L-gulonate-6-phosphate + H+ in the cytosol. L-ascorbate 6-phosphate lactonase (EC 3.1.1.-), encoded by K91_RS0101260.
- D-Galactarate -> 5-Dehydro-4-deoxy-D-glucarate + H2O in the cytosol. galactarate dehydratase (EC 4.2.1.42), encoded by K91_RS0106600 or WP_002263087.1.

Atrazine degradation
- Biuret + H2O <-> Allophanate + Ammonium in the cytosol. biuret amidohydrolase, encoded by K91_RS0100685 or WP_002263599.1.
- Biuret + H2O + H+ <-> CO2 + Ammonium + Urea in the cytosol. Biuret amidohydrolase, encoded by WP_002263599.1 or K91_RS0100685.

C5-branched dibasic acid metabolism
- (3S)-Citryl-CoA <-> Acetyl-CoA + H+ + Oxaloacetate in the cytosol. (3S)-citryl-CoA oxaloacetate-lyase (acetyl-CoA-forming), encoded by WP_002262547.1.
- 2-Oxobutanoate + CO2 <-> H+ + Methyloxaloacetate in the cytosol. methyloxaloacetate carboxy-lyase (2-oxobutanoate-forming), encoded by WP_019319385.1 or K91_RS0104185.

Toluene degradation
- 4-Methylmuconolactone <-> 3-Methylmuconolactone in the cytosol. 4-Carboxymethyl-4-methylbut-2-en-1,4-olide methylmutase, encoded by WP_002263390.1.

Drug metabolism
- Gemcitabine + H2O + H+ -> 2,2-Difluorodeoxyuridine + Ammonium in the cytosol. Cytidine Deaminase (Gemcitabine), encoded by 1074137.3.971.peg.

Methane metabolism
- hydroxymethylglutathione + NAD+ <-> S-formylglutathionate(1-) + H+ + NADH in the cytosol. formaldehyde dehydrogenase (EC 1.1.1, 1.1.1.284), encoded by WP_002263486.1 or K91_RS0100580.
- S-(hydroxymethyl)glutathione(1-) + NADP+ <-> S-formylglutathionate(1-) + H+ + NADPH in the cytosol. S-(hydroxymethyl)glutathione:NADP+ oxidoreductase (EC 1.1.1.284), encoded by WP_002263486.1 or K91_RS0100580.

Bile acid metabolism
- Glycodeoxycholic Acid + H2O -> deoxycholic acid + Glycine + H+ in the extracellular space. Glycodeoxycholate hydrolysis by bile salt hydrolase (EC 3.5.1.24), encoded by K91_RS0103120 or WP_002263319.1 or WP_019322886.1.
- H2O + Taurodeoxycholic acid -> deoxycholic acid + Taurine in the extracellular space. Taurodeoxycholate hydrolysis by bile salt hydrolase (EC 3.5.1.24), encoded by WP_019322886.1 or K91_RS0103120 or WP_002263319.1.

tRNA Charging
- L-Glutamyl-tRNA(Glu) + H+ + NADPH -> L-Glutamate 1-semialdehyde + NADP+ + tRNA (Glu) in the cytosol. glutamyl-tRNA reductase (EC 1.2.1.70), no gene assigned.
- ATP + L-glutamate + tRNA (Glu) -> AMP + L-Glutamyl-tRNA(Glu) + Diphosphate in the cytosol. Glutamyl-tRNA synthetase (EC 6.1.1.17), encoded by K91_RS0101440.

Geraniol degradation
- H2O + NAD+ + trans-Citral <-> Geranic acid + 2 H+ + NADH in the cytosol. geranial:NAD+ oxidoreductase, encoded by I6L88_RS04405 or K91_RS0104415.

Biosynthesis of siderophore group nonribosomal peptides
- H2O + Isochorismate -> 2,3-Dihydro-2,3-dihydroxybenzoate + Pyruvate in the cytosol. isochorismatase (EC 3.3.2.1), encoded by WP_002268947.1 or WP_002265790.1.

Histone phosphorylation
- Protein serine <-> [Protein]-D-serine in the cytosol. [Protein]-L-serine epimerase, encoded by WP_002262556.1 or K91_RS0107790.
- ATP + Protein histidine -> ADP + H+ + Protein N-pros-phosphohistidine in the cytosol. ATP:protein-L-histidine N(pi)-phosphotransferase, encoded by I6L88_RS00060 or K91_RS0108870 or K91_RS01000000109910 or WP_019319407.1.

Limonene and pinene degradation
- cis-2-Methyl-5-isopropylhexa-2,5-dienal + H2O + NAD+ <-> cis-2-Methyl-5-isopropylhexa-2,5-dienoic acid + 2 H+ + NADH in the cytosol. cis-2-Methyl-5-isopropylhexa-2,5-dienal dehydrogenase, encoded by I6L88_RS04405 or K91_RS0104415.
- H2O + NAD+ + trans-2-Methyl-5-isopropylhexa-2,5-dienal <-> 2 H+ + NADH + trans-2-Methyl-5-isopropylhexa-2,5-dienoic acid in the cytosol. trans-2-Methyl-5-isopropylhexa-2,5-dienal dehydrogenase, encoded by I6L88_RS04405 or K91_RS0104415.

Primary amine metabolism
- H2O + N-Methyl-2-oxoglutaramate <-> 2-Oxoglutarate + methylammonium in the cytosol. N-Methyl-2-oxoglutaramate methylamidohydrolase, encoded by K91_RS0103190 or WP_019805664.1.

Cyanoamino acid metabolism
- (Z)-Phenylacetaldehyde oxime <-> Benzyl cyanide + H2O in the cytosol. (Z)-phenylacetaldehyde-oxime hydro-lyase, encoded by K91_RS0108230 or WP_002264942.1.

Oxidative phosphorylation
- H2O + Diphosphate -> H+ + 2 phosphate in the cytosol. Inorganic Diphosphatase (EC 3.6.1.1), encoded by K91_RS0107645 or I6L88_RS01335.

Lipoate metabolism
- ATP + Lipoate <-> lipoyl-AMP(1-) + Diphosphate in the cytosol. RE1944 (EC 2.3.1.65), encoded by K91_RS0100630.

Carbon fixation in photosynthetic organisms
- H2O + Sedoheptulose 1,7-bisphosphate -> phosphate + Sedoheptulose 7-phosphate in the cytosol. Sedoheptulose 1,7-bisphosphate 1-phosphohydrolase, encoded by K91_RS0106730.

Selenoamino acid metabolism
- H2O + Se-Adenosylselenohomocysteine -> Adenosine + Selenohomocysteine in the cytosol. Se-Adenosylselenohomocysteine Hydrolase (EC 3.3.1.1), encoded by WP_002265790.1 or WP_002268947.1.

ROS detoxification
- 2 H+ + 2 superoxide -> Hydrogen peroxide + O2 in the cytosol. Superoxide Dismutase (EC 1.15.1.1), encoded by K91_RS0102820.
- Hydrogen peroxide + Reduced thioredoxin -> 2 H2O + Oxidized thioredoxin in the cytosol. hydrogen peroxide reductase (thioredoxin) (EC 1.11.1.7), encoded by K91_RS0108390 or WP_002262179.1.

Taurine and hypotaurine metabolism
- H2O + Hypotaurine + NAD+ <-> H+ + NADH + Taurine in the cytosol. Hypotaurine:NAD+ Oxidoreductase, encoded by gorA.
- L-arginine + Taurine <-> Ornithine + Taurocyamine in the cytosol. L-arginine:taurine amidinotransferase, encoded by K91_RS0102205.

Others
- ATP + Dephospho-CoA + H+ <-> Adenine + 2-(5-triphosphoribosyl)-3-dephospho-CoA in the cytosol. triphosphoribosyl-dephospho-CoA synthase, encoded by WP_002263708.1 or K91_RS0103850 or K91_RS0107585 or upp.

CoA catabolism
- N-[(R)-pantothenoyl]-L-cysteinate + ATP <-> N-((R)-4-Phosphopantothenoyl)-L-cysteine + ADP + H+ in the cytosol. ATP:Pantothenate 4-Phosphotransferase (EC 2.7.1.33), encoded by K91_RS0105090.

Bile acid synthesis
- NAD+ + 5beta-cholestane-3alpha,7alpha,26-triol <-> H+ + NADH + 3alpha,7alpha-dihydroxy-5beta-cholestan-26-al in the cytosol. Alcohol Dehydrogenase Bile Acid Biosynthesis, encoded by K91_RS0108385 or K91_RS0100700.